A KEGG organism pathway
Organism: Campylobacter lari NCTC 11845 (Prokaryotes > Bacteria > Campylobacterota > Campylobacter)
Derived from the reference map by orthology, which does not show that the pathway is active here.

Reaction sequence 1:
(1) Glycerone phosphate <=> D-Glyceraldehyde 3-phosphate. D-Glyceraldehyde 3-phosphate <=> Glycerone phosphate (R01015, EC 5.3.1.1). Catalysed by triosephosphate isomerase (TIM): tpiA (UPTC3659_0431).
(2) D-Glyceraldehyde 3-phosphate <=> 3-Phospho-D-glyceroyl phosphate. D-Glyceraldehyde 3-phosphate + Orthophosphate + NAD+ <=> 3-Phospho-D-glyceroyl phosphate + NADH + H+ (R01061, EC 1.2.1.12). Catalysed by glyceraldehyde 3-phosphate dehydrogenase (phosphorylating): gapA (UPTC3659_0433).
(3) 3-Phospho-D-glyceroyl phosphate <=> 3-Phospho-D-glycerate. ATP + 3-Phospho-D-glycerate <=> ADP + 3-Phospho-D-glyceroyl phosphate (R01512, EC 2.7.2.3). Catalysed by phosphoglycerate kinase: pgk (UPTC3659_0432).
(4) 3-Phospho-D-glycerate <=> 2-Phospho-D-glycerate. 2-Phospho-D-glycerate <=> 3-Phospho-D-glycerate (R01518, EC 5.4.2.12). Catalysed by 2,3-bisphosphoglycerate-independent phosphoglycerate mutase: pgm (UPTC3659_0288).
(5) 2-Phospho-D-glycerate <=> Phosphoenolpyruvate. 2-Phospho-D-glycerate <=> Phosphoenolpyruvate + H2O (R00658, EC 4.2.1.11). Catalysed by enolase 1/2/3: eno (UPTC3659_0170).
(6) Phosphoenolpyruvate => Pyruvate. ATP + Pyruvate <=> ADP + Phosphoenolpyruvate (R00200, EC 2.7.1.40). Catalysed by pyruvate kinase: pykF (UPTC3659_0507).

Reaction sequence 2:
(1) D-Fructose 6-phosphate + D-Glyceraldehyde 3-phosphate <=> D-Erythrose 4-phosphate + D-Xylulose 5-phosphate (R01067, EC 2.2.1.1). Catalysed by transketolase: tkt (UPTC3659_0132).
(2) D-Erythrose 4-phosphate + D-Fructose 6-phosphate <=> Sedoheptulose 7-phosphate + D-Glyceraldehyde 3-phosphate. Sedoheptulose 7-phosphate + D-Glyceraldehyde 3-phosphate <=> D-Erythrose 4-phosphate + D-Fructose 6-phosphate (R08575, EC 2.2.1.2). Catalysed by transaldolase: tal (UPTC3659_1577).
(3) Sedoheptulose 7-phosphate + D-Glyceraldehyde 3-phosphate <=> D-Ribose 5-phosphate + D-Xylulose 5-phosphate (R01641, EC 2.2.1.1). Catalysed by transketolase: tkt.
(4) D-Xylulose 5-phosphate <=> D-Ribulose 5-phosphate. D-Ribulose 5-phosphate <=> D-Xylulose 5-phosphate (R01529, EC 5.1.3.1). Catalysed by ribulose-phosphate 3-epimerase: rpe (UPTC3659_1240).
(5) D-Ribulose 5-phosphate <=> D-Ribose 5-phosphate. D-Ribose 5-phosphate <=> D-Ribulose 5-phosphate (R01056, EC 5.3.1.6). Catalysed by ribose 5-phosphate isomerase B: rpiB (UPTC3659_0786).

Reaction sequence 3:
(1) 3-Phospho-D-glycerate => 3-Phosphonooxypyruvate. 3-Phospho-D-glycerate + NAD+ <=> 3-Phosphonooxypyruvate + NADH + H+ (R01513, EC 1.1.1.95). Catalysed by D-3-phosphoglycerate dehydrogenase / 2-oxoglutarate reductase: serA (UPTC3659_1417).
(2) 3-Phosphonooxypyruvate => O-Phospho-L-serine. O-Phospho-L-serine + 2-Oxoglutarate <=> 3-Phosphonooxypyruvate + L-Glutamate (R04173, EC 2.6.1.52). Catalysed by phosphoserine aminotransferase: serC (UPTC3659_1559).
(3) O-Phospho-L-serine => L-Serine. O-Phospho-L-serine + H2O <=> L-Serine + Orthophosphate (R00582, EC 3.1.3.3). Catalysed by phosphoserine phosphatase: serB (UPTC3659_1578).

Reaction sequence 4:
(1) L-Serine => O-Acetyl-L-serine. L-Serine + Acetyl-CoA <=> O-Acetyl-L-serine + CoA (R00586, EC 2.3.1.30). Catalysed by serine O-acetyltransferase: cysE (UPTC3659_0864).
(2) O-Acetyl-L-serine + Hydrogen sulfide => L-Cysteine. O-Acetyl-L-serine + Hydrogen sulfide <=> L-Cysteine + Acetate (R00897, EC 2.5.1.47). Catalysed by cysteine synthase: cysK (UPTC3659_1453).

Reaction sequence 5:
(1) Acetyl-CoA <=> Acetyl phosphate. Acetyl-CoA + Orthophosphate <=> CoA + Acetyl phosphate (R00230, EC 2.3.1.8). Catalysed by phosphate acetyltransferase: pta (UPTC3659_0735).
(2) Acetyl phosphate <=> Acetate. ATP + Acetate <=> ADP + Acetyl phosphate (R00315, EC 2.7.2.1). Catalysed by acetate kinase: ackA (UPTC3659_0736).

Reaction sequence 6 (genes listed for only part of it):
(1) CO2 + D-Ribulose 1,5-bisphosphate => 3-Phospho-D-glycerate. Reaction R00024. No gene is listed for this step.
(2) 3-Phospho-D-glycerate <=> 3-Phospho-D-glyceroyl phosphate. Reaction R01512 (pgk), as in step 3 of reaction sequence 1.
(3) 3-Phospho-D-glyceroyl phosphate <=> D-Glyceraldehyde 3-phosphate. Reaction R01061 (gapA), as in step 2 of reaction sequence 1.
(4) D-Glyceraldehyde 3-phosphate <=> Glycerone phosphate. Reaction R01015 (tpiA), as in step 1 of reaction sequence 1.
(5) D-Glyceraldehyde 3-phosphate + Glycerone phosphate <=> D-Fructose 1,6-bisphosphate. D-Fructose 1,6-bisphosphate <=> Glycerone phosphate + D-Glyceraldehyde 3-phosphate (R01068, EC 4.1.2.13). Catalysed by fructose-bisphosphate aldolase, class II: fbaA (UPTC3659_1122).
(6) D-Fructose 1,6-bisphosphate => D-Fructose 6-phosphate. D-Fructose 1,6-bisphosphate + H2O <=> D-Fructose 6-phosphate + Orthophosphate (R00762, EC 3.1.3.11). Catalysed by fructose-1,6-bisphosphatase I: fbp (UPTC3659_0829).
(7) D-Fructose 6-phosphate + D-Glyceraldehyde 3-phosphate <=> D-Erythrose 4-phosphate + D-Xylulose 5-phosphate. Reaction R01067 (tkt), as in step 1 of reaction sequence 2.
(8) D-Erythrose 4-phosphate + Glycerone phosphate => Sedoheptulose 1,7-bisphosphate. Sedoheptulose 1,7-bisphosphate <=> Glycerone phosphate + D-Erythrose 4-phosphate (R01829, EC 4.1.2.13). Catalysed by fructose-bisphosphate aldolase, class II: fbaA.
(9) From the product of step 7: D-Erythrose 4-phosphate + D-Fructose 6-phosphate <=> Sedoheptulose 7-phosphate + D-Glyceraldehyde 3-phosphate. Reaction R08575 (tal), as in step 2 of reaction sequence 2.
(10) From the product of step 8: Sedoheptulose 1,7-bisphosphate => Sedoheptulose 7-phosphate. Reaction R01845. No gene is listed for this step.
(11) Sedoheptulose 7-phosphate + D-Glyceraldehyde 3-phosphate <=> D-Ribose 5-phosphate + D-Xylulose 5-phosphate. Reaction R01641 (tkt), as in step 3 of reaction sequence 2.
(12) D-Ribose 5-phosphate <=> D-Ribulose 5-phosphate. Reaction R01056 (rpiB), as in step 5 of reaction sequence 2.
(13) From the product of step 11: D-Xylulose 5-phosphate <=> D-Ribulose 5-phosphate. Reaction R01529 (rpe), as in step 4 of reaction sequence 2.
(14) D-Ribulose 5-phosphate => D-Ribulose 1,5-bisphosphate. Reaction R01523. No gene is listed for this step.

Reaction sequence 7 (genes listed for only part of it):
(1) 2-Oxoglutarate + Enzyme N6-(lipoyl)lysine => [Dihydrolipoyllysine-residue succinyltransferase] S-succinyldihydrolipoyllysine. Reaction R00621 then R03316 or R01700. No gene is listed for this step.
(2) [Dihydrolipoyllysine-residue succinyltransferase] S-succinyldihydrolipoyllysine => Succinyl-CoA + Enzyme N6-(dihydrolipoyl)lysine. Reaction R02570. No gene is listed for this step.
(3) Enzyme N6-(dihydrolipoyl)lysine => Enzyme N6-(lipoyl)lysine. Reaction R07618. No gene is listed for this step.
Alternative to steps 1-2: 2-Oxoglutarate <=> Succinyl-CoA. 2 Reduced ferredoxin + Succinyl-CoA + CO2 + 2 H+ <=> 2 Oxidized ferredoxin + 2-Oxoglutarate + CoA (R01197, EC 1.2.7.11, 1.2.7.3). Catalysed by 2-oxoglutarate/2-oxoacid ferredoxin oxidoreductase subunit alpha: oorA (UPTC3659_0933); 2-oxoglutarate/2-oxoacid ferredoxin oxidoreductase subunit beta: oorB (UPTC3659_0932); 2-oxoglutarate ferredoxin oxidoreductase subunit delta: oorD (UPTC3659_0934); 2-oxoglutarate ferredoxin oxidoreductase subunit gamma: oorC (UPTC3659_0931).
(4) Succinyl-CoA <=> Succinate. Reaction R00405 or R00432 or R00727 or R10343. No gene is listed for this step.
(5) Succinate <=> Fumarate. Reaction R02164. No gene is listed for this step.
(6) Fumarate <=> (S)-Malate. (S)-Malate <=> Fumarate + H2O (R01082, EC 4.2.1.2). Catalysed by fumarate hydratase, class II: fumC (UPTC3659_0444).
(7) (S)-Malate => Oxaloacetate. (S)-Malate + NAD+ <=> Oxaloacetate + NADH + H+ (R00342, EC 1.1.1.37). Catalysed by malate dehydrogenase: mdh (UPTC3659_0935). Alternatively: (S)-Malate + Quinone <=> Oxaloacetate + Hydroquinone (R00361, EC 1.1.5.4). Catalysed by malate dehydrogenase (quinone): mqo (UPTC3659_0508).

Further reactions:
Acetyl-CoA => Malonyl-CoA. ATP + Acetyl-CoA + HCO3- <=> ADP + Orthophosphate + Malonyl-CoA (R00742, EC 6.4.1.2). Catalysed by acetyl-CoA carboxylase, biotin carboxylase subunit: accC (UPTC3659_1518); acetyl-CoA carboxylase carboxyl transferase subunit alpha: accA (UPTC3659_0308); acetyl-CoA carboxylase carboxyl transferase subunit beta: accD (UPTC3659_0231); acetyl-CoA carboxylase biotin carboxyl carrier protein: accB (UPTC3659_1519).
Acetyl-CoA <=> Pyruvate. 2 Reduced ferredoxin + Acetyl-CoA + CO2 + 2 H+ <=> 2 Oxidized ferredoxin + Pyruvate + CoA (R01196, EC 1.2.7.1, 1.2.7.11). Catalysed by 2-oxoglutarate/2-oxoacid ferredoxin oxidoreductase subunit alpha: oorA; 2-oxoglutarate/2-oxoacid ferredoxin oxidoreductase subunit beta: oorB; pyruvate-ferredoxin/flavodoxin oxidoreductase: por (UPTC3659_0404).
Acetyl-CoA <=> Pyruvate. Pyruvate + CoA + Oxidized flavodoxin <=> Acetyl-CoA + CO2 + Reduced flavodoxin (R10866, EC 1.2.8.1). Catalysed by pyruvate-ferredoxin/flavodoxin oxidoreductase: por.
Pyruvate => Oxaloacetate. ATP + Pyruvate + HCO3- <=> ADP + Orthophosphate + Oxaloacetate (R00344, EC 6.4.1.1). Catalysed by pyruvate carboxylase subunit A: pycA (UPTC3659_0623); pyruvate carboxylase subunit B: pycB (UPTC3659_1426).
alpha-D-Glucose 6-phosphate <=> D-Fructose 6-phosphate (R13199, EC 5.3.1.9). Catalysed by glucose-6-phosphate isomerase: pgi (UPTC3659_0269).
Hydrogen peroxide => Oxygen. 2 Hydrogen peroxide <=> Oxygen + 2 H2O (R00009, EC 1.11.1.6). Catalysed by catalase: katA (UPTC3659_0293).
Glycine => L-Serine. 5,10-Methylenetetrahydrofolate + Glycine + H2O <=> Tetrahydrofolate + L-Serine (R00945, EC 2.1.2.1). Catalysed by glycine hydroxymethyltransferase: glyA (UPTC3659_0517).
10-Formyltetrahydrofolate => 5,10-Methenyltetrahydrofolate. 5,10-Methenyltetrahydrofolate + H2O <=> 10-Formyltetrahydrofolate + H+ (R01655, EC 3.5.4.9). Catalysed by methylenetetrahydrofolate dehydrogenase (NADP+) / methenyltetrahydrofolate cyclohydrolase: folD (UPTC3659_0617).
5,10-Methenyltetrahydrofolate => 5,10-Methylenetetrahydrofolate. 5,10-Methylenetetrahydrofolate + NADP+ <=> 5,10-Methenyltetrahydrofolate + NADPH (R01220, EC 1.5.1.5). Catalysed by methylenetetrahydrofolate dehydrogenase (NADP+) / methenyltetrahydrofolate cyclohydrolase: folD.
Oxaloacetate => Phosphoenolpyruvate. ATP + Oxaloacetate <=> ADP + Phosphoenolpyruvate + CO2 (R00341, EC 4.1.1.49). Catalysed by phosphoenolpyruvate carboxykinase (ATP): pckA (UPTC3659_1425).
(S)-Malate <=> Pyruvate + CO2. (S)-Malate + NADP+ <=> Pyruvate + CO2 + NADPH + H+ (R00216, EC 1.1.1.40). Catalysed by malate dehydrogenase (oxaloacetate-decarboxylating)(NADP+): mez (UPTC3659_1515).
D-Ribose 5-phosphate <=> 5-Phospho-alpha-D-ribose 1-diphosphate. ATP + D-Ribose 5-phosphate <=> AMP + 5-Phospho-alpha-D-ribose 1-diphosphate (R01049, EC 2.7.6.1). Catalysed by ribose-phosphate pyrophosphokinase: prs (UPTC3659_1490).
alpha-D-Glucose 6-phosphate <=> beta-D-Fructose 6-phosphate (R02740, EC 5.3.1.9). Catalysed by glucose-6-phosphate isomerase: pgi.
L-Serine => Ammonia + Pyruvate. L-Serine <=> Pyruvate + Ammonia (R00220, EC 4.3.1.17, 4.3.1.19). Catalysed by L-serine dehydratase: sdaA (UPTC3659_0104); threonine dehydratase: ilvA (UPTC3659_1177).
Formate => CO2. Formate + NAD+ <=> H+ + CO2 + NADH (R00519, EC 1.17.1.9). Catalysed by formate dehydrogenase major subunit: fdhF (UPTC3659_0374); formate dehydrogenase iron-sulfur subunit: fdhG (UPTC3659_0375); formate dehydrogenase subunit gamma: fdhC (UPTC3659_0371).

Name of this pathway: Carbon metabolism - Campylobacter lari NCTC 11845
KEGG pathway cln01200
Class: Pathway map

Carbon metabolism is the most basic aspect of life. This map presents an overall view of central carbon metabolism, where the number of carbons is shown for each compound denoted by a circle, excluding a cofactor (CoA, CoM, THF, or THMPT) that is replaced by an asterisk. The map contains carbon utilization pathways of glycolysis (map00010), pentose phosphate pathway (map00030), and citrate cycle (map00020), and six known carbon fixation pathways (map00710 and map00720) as well as some pathways of methane metabolism (map00680). The six carbon fixation pathways are: (1) reductive pentose phosphate cycle (Calvin cycle) in plants and cyanobacteria that perform oxygenic photosynthesis, (2) reductive citrate cycle in photosynthetic green sulfur bacteria and some chemolithoautotrophs, (3) 3-hydroxypropionate bi-cycle in photosynthetic green nonsulfur bacteria, two variants of 4-hydroxybutyrate pathways in Crenarchaeota called (4) hydroxypropionate-hydroxybutyrate cycle and (5) dicarboxylate-hydroxybutyrate cycle, and (6) reductive acetyl-CoA pathway in methanogenic bacteria.

Modules complete in this genome:
Serine biosynthesis, glycerate-3P => serine (M00020)
Cysteine biosynthesis, serine => cysteine (M00021)
Glycolysis, core module involving three-carbon compounds (M00002)
PRPP biosynthesis, ribose-5P => PRPP (M00005)
Pentose phosphate pathway, non-oxidative phase, fructose-6P => ribose-5P (M00007)
Phosphate acetyltransferase-acetate kinase pathway, acetyl-CoA => acetate (M00579)
Pyruvate oxidation, pyruvate => acetyl-CoA (M00307)
